AGORA 1.03 Bifidobacterium thermophilum RBL67: Urea cycle
Organism: Bifidobacterium thermophilum RBL67
7 reactions and 6 genes.

1. N-acetylglutamate synthase, EC 2.3.1.1
   Acetyl-CoA + L-glutamate(1-) -> N-acetyl-L-glutamate(2-) + CoA + H+  (cytosol)
   Genes: 1254439.12.peg.1755 or 1254439.12.peg.524

2. N-acetyl-g-glutamyl-phosphate reductase, EC 1.2.1.38
   2-acetamido-5-oxopentanoate + NADP+ + phosphate <-> N-acetyl-L-gamma-glutamyl phosphate(3-) + H+ + NADPH  (cytosol)
   Genes: 1254439.12.peg.1756

3. L-Glutamate 5-Semialdehyde Dehydratase (Spontaneous)
   L-Glutamate 5-semialdehyde -> 1-Pyrroline-5-carboxylate + H2O + H+  (cytosol)
   Genes: unknown gene

4. L Citrulline N5 carbamoyldihydrolase
   L-citrulline + H2O + 2 H+ <-> CO2 + Ammonium + Ornithine  (cytosol)
   Genes: g.31452.CDS.905

5. ornithine carbamoyltransferase, EC 2.1.3.3
   Carbamoyl phosphate + Ornithine <-> L-citrulline + H+ + phosphate  (cytosol)
   Genes: g.31452.CDS.1395

6. Ornithine Decarboxylase, EC 4.1.1.17
   H+ + Ornithine -> CO2 + Putrescine  (cytosol)
   Genes: g.31452.CDS.1496

7. Spermidine Synthase, EC 2.5.1.16
   S-Adenosylmethioninamine + Putrescine -> 5-Methylthioadenosine + H+ + Spermidine  (cytosol)